Chlorocyclohexane and chlorobenzene degradation in Rhodobacter sphaeroides (strain KD131 / KCTC 12085)
Subsystem of Path2Models BMID000000140244, a genome-scale metabolic model of Rhodobacter sphaeroides (strain KD131 / KCTC 12085). It holds 3 reactions and 2 genes.
The model assigns no subsystems; reactions are grouped by the KEGG pathway of their KEGG reaction, so a group may be only a fragment of its pathway. Arrows are two-way because the pipeline did not curate directions.

reaction | equation | compartment | EC | gene rule | PMID
Chloroacetic acid halidohydrolase | H(+) + glycolate + Cl(-) <=> chloroacetate + H2O | intracellular | 3.8.1.10, 3.8.1.2, 3.8.1.3, 3.8.1.9 | RSKD131_1973 | -
benzene,NADH:oxygene 1,2-oxidoreductase | H(+) + NADH(2-) + benzene + dioxygen <=> cis-1,2-dihydrobenzene-1,2-diol + NAD(+) | intracellular | 1.14.12.3 | RSKD131_2272 | -
R05446 | H2O + Cl(-) + 5-chlorohydroxyquinol + 2 NAD(+) <=> H(+) + 2 NADH(2-) + 2,5-dichloro-p-quinol + dioxygen | intracellular | 1.14.13.- | RSKD131_2272 | -